biotin-carboxyl carrier protein assembly in an organism or community that the file does not name
Subsystem of output_orthofinder_from_IAI1 (PaulineGHG/aucomana), a genome-scale metabolic model of an organism or community that the file does not name. It holds 3 reactions and 5 genes.

1. bifunctional biotin-[acetylCoA carboxylase] holoenzyme synthetase and DNA-binding transcriptional repressor, bio-5'-AMP-binding
   a [biotin carboxyl-carrier protein]-L-lysine + biotin + ATP → diphosphate + AMP + a [biotin carboxyl-carrier protein]-N6-biotinyl-L-lysine + H+  (cytosol)
   Genes: EC042_4345

2. acetyl-CoA carboxylase, biotin carboxylase subunit
   a [biotin carboxyl-carrier-protein dimer]-N6-biotinyl-L-lysine + hydrogencarbonate + ATP → phosphate + a [carboxyl-carrier protein dimer]-N6-carboxybiotinyl-L-lysine + ADP + H+  (cytosol)
   Genes: EC042_3539

3. putative semialdehyde dehydrogenase
   acetyl-CoA + a [carboxyl-carrier protein dimer]-N6-carboxybiotinyl-L-lysine → a [biotin carboxyl-carrier-protein dimer]-N6-biotinyl-L-lysine + malonyl-CoA  (cytosol)
   Genes: (EC042_2557) or (EC042_2560) or (EC042_0183)

Genes: EC042_3539, EC042_4345, EC042_2557, EC042_2560, EC042_0183